Methionine Metabolism in Homo sapiens
Subsystem of Bordbar2011_HumanErythrocyteMet_COBRA (codekaust/ModelPolisher), a genome-scale metabolic model of Homo sapiens. It holds 3 reactions and 4 genes.

1. Methionine adenosyltransferase, EC 2.5.1.6
   ATP + H2O + L-Methionine -> S-Adenosyl-L-methionine + Phosphate + Diphosphate  (cytoplasm)
   Genes: MAT1A [Mat1a_AT1] or Mat2ab1 or Mat2ab2

2. Band membrane protein-methyltransferase
   S-Adenosyl-L-methionine + Band membrane protein (universal, erythrocyte -> 2.1,3,4.1) <-> S-Adenosyl-L-homocysteine + Band membrane protein (methylated, universal, erythrocyte -> 2.1,3,4.1) + H+  (cytoplasm)

3. AHC
   S-Adenosyl-L-homocysteine + H2O <-> Adenosine + L-Homocysteine  (cytoplasm)
   Genes: Ahcy.1

Genes: Ahcy.1, MAT1A, Mat2ab1, Mat2ab2